One subsystem of biomass (sysbiolux/ISB705MetabolicNetworkModeling), a genome-scale metabolic model of Homo sapiens: 22 reactions and 10 genes.

1. "Chondroitin Sulfate A Proteoglycan Protease, Lysosomal (Endosome)"
   H2O + Chondroitin Sulfate A (GalNac4S-Glca) Proteoglycan -> Protein-Linked Serine Residue (Glycosaminoglycan Attachment Site) + "Chondroitin Sulfate A (GalNac4S-Glca), Free Chain"  (lysosome)
   MetaNetX MNXR96921

2. "Beta-N-Acetylhexosaminidase A, Lysosomal"
   2 H2O + "Chondroitin Sulfate A (GalNac4S-Glca), Free Chain" -> N-Acetylgalactosamine + Hydrogen Ion + Sulfate + "Chondroitin Sulfate A (GalNac4S-Glca), Degradation Product 2"  (lysosome)
   Genes: HEXA or (HEXA and HEXB)
   MetaNetX MNXR101846

3. "Beta-Glucuronidase, Lysosomal"
   H2O + "Chondroitin Sulfate A (GalNac4S-Glca), Degradation Product 2" -> D-Glucuronic acid + "Chondroitin Sulfate A (GalNac4S-Glca), Degradation Product 3"  (lysosome)
   Genes: GUSB
   MetaNetX MNXR100158

4. "N-Acetylgalactosamine-4-Sulfatase, Lysosomal"
   H2O + "Chondroitin Sulfate A (GalNac4S-Glca), Degradation Product 3" <-> Hydrogen Ion + Sulfate + "Chondroitin Sulfate A (GalNac4S-Glca), Degradation Product 4"  (lysosome)
   Genes: ARSB or ARSB
   MetaNetX MNXR104180

5. "Beta-N-Acetylhexosaminidase, Lysosomal"
   H2O + "Chondroitin Sulfate A (GalNac4S-Glca), Degradation Product 4" -> N-Acetylgalactosamine + "Chondroitin Sulfate A (GalNac4S-Glca), Degradation Product 5"  (lysosome)
   Genes: (HEXA and HEXB) or HEXA or HEXB
   MetaNetX MNXR101828

6. "Degradation of Proteoglycan Linkage Region, Lysosomal"
   4 H2O + "Chondroitin Sulfate A (GalNac4S-Glca), Degradation Product 5" -> Hydrogen Ion + Sulfate + 2 D-Galactose + D-Glucuronic acid + D-Xylose  (lysosome)
   MetaNetX MNXR101072

7. "N-Acetylgalactosamine-4-Sulfatase, Lysosomal"
   H2O + "Chondroitin Sulfate A (GalNac4S-Glca), Free Chain" <-> Hydrogen Ion + Sulfate + "Chondroitin Sulfate A (GalNac4S-Glca), Degradation Product 1"  (lysosome)
   Genes: ARSB or ARSB
   MetaNetX MNXR104179

8. "Beta-N-Acetylhexosaminidase, Lysosomal"
   H2O + "Chondroitin Sulfate A (GalNac4S-Glca), Degradation Product 1" -> N-Acetylgalactosamine + "Chondroitin Sulfate A (GalNac4S-Glca), Degradation Product 2"  (lysosome)
   Genes: (HEXA and HEXB) or HEXA or HEXB
   MetaNetX MNXR101819

9. "N-Acetylgalactosamine-4-Sulfatase, Lysosomal"
   H2O + "Chondroitin Sulfate B / Dermatan Sulfate (Idoa2S-GalNac4S), Free Chain" <-> Hydrogen Ion + Sulfate + "Chondroitin Sulfate B / Dermatan Sulfate (Idoa2S-GalNac4S), Degradation Product 1"  (lysosome)
   Genes: ARSB or ARSB
   MetaNetX MNXR104181

10. "Beta-N-Acetylhexosaminidase, Lysosomal"
   H2O + "Chondroitin Sulfate B / Dermatan Sulfate (Idoa2S-GalNac4S), Degradation Product 1" -> N-Acetylgalactosamine + "Chondroitin Sulfate B / Dermatan Sulfate (Idoa2S-GalNac4S), Degradation Product 2"  (lysosome)
   Genes: HEXA or (HEXA and HEXB)
   MetaNetX MNXR101829

11. "Iduronate-2-Sulfatase, Lysosomal"
   H2O + "Chondroitin Sulfate B / Dermatan Sulfate (Idoa2S-GalNac4S), Degradation Product 2" -> Hydrogen Ion + Sulfate + "Chondroitin Sulfate B / Dermatan Sulfate (Idoa2S-GalNac4S), Degradation Product 3"  (lysosome)
   Genes: IDS or IDS
   MetaNetX MNXR104161

12. "Alpha-L-Iduronidase, Lysosomal"
   H2O + "Chondroitin Sulfate B / Dermatan Sulfate (Idoa2S-GalNac4S), Degradation Product 3" -> "Chondroitin Sulfate A (GalNac4S-Glca), Degradation Product 3" + Iduronic acid  (lysosome)
   Genes: IDUA
   MetaNetX MNXR100800

13. "N-Acetylgalactosamine-4-Sulfatase, Lysosomal"
   H2O + "Chondroitin Sulfate E (GalNac4,6Dis-Glca), Free Chain" <-> Hydrogen Ion + Sulfate + "Chondroitin Sulfate E (GalNac4,6Dis-Glca), Degradation Product 1"  (lysosome)
   Genes: ARSB or ARSB
   MetaNetX MNXR104182

14. "N-Acetylgalactosamine-6-Sulfatase, Lysosomal"
   H2O + "Chondroitin Sulfate E (GalNac4,6Dis-Glca), Degradation Product 1" <-> Hydrogen Ion + Sulfate + "Chondroitin Sulfate E (GalNac4,6Dis-Glca), Degradation Product 2"  (lysosome)
   Genes: CTSA and GLB1 and GALNS and NEU1
   MetaNetX MNXR104233

15. "Beta-N-Acetylhexosaminidase, Lysosomal"
   H2O + "Chondroitin Sulfate E (GalNac4,6Dis-Glca), Degradation Product 2" -> N-Acetylgalactosamine + "Chondroitin Sulfate E (GalNac4,6Dis-Glca), Degradation Product 3"  (lysosome)
   Genes: (HEXA and HEXB) or HEXA or HEXB
   MetaNetX MNXR101834

16. "Beta-Glucuronidase, Lysosomal"
   H2O + "Chondroitin Sulfate E (GalNac4,6Dis-Glca), Degradation Product 3" -> D-Glucuronic acid + "Chondroitin Sulfate E (GalNac4,6Dis-Glca), Degradation Product 4"  (lysosome)
   Genes: GUSB
   MetaNetX MNXR100161

17. "N-Acetylgalactosamine-4-Sulfatase, Lysosomal"
   H2O + "Chondroitin Sulfate E (GalNac4,6Dis-Glca), Degradation Product 4" <-> Hydrogen Ion + Sulfate + "Chondroitin Sulfate E (GalNac4,6Dis-Glca), Degradation Product 5"  (lysosome)
   Genes: ARSB or ARSB
   MetaNetX MNXR104183

18. "N-Acetylgalactosamine-6-Sulfatase, Lysosomal"
   H2O + "Chondroitin Sulfate E (GalNac4,6Dis-Glca), Degradation Product 5" <-> Hydrogen Ion + Sulfate + "Chondroitin Sulfate E (GalNac4,6Dis-Glca), Degradation Product 6"  (lysosome)
   Genes: CTSA and GLB1 and GALNS and NEU1
   MetaNetX MNXR104234

19. "Beta-N-Acetylhexosaminidase, Lysosomal"
   H2O + "Chondroitin Sulfate E (GalNac4,6Dis-Glca), Degradation Product 6" -> N-Acetylgalactosamine + "Chondroitin Sulfate E (GalNac4,6Dis-Glca), Degradation Product 7"  (lysosome)
   Genes: (HEXA and HEXB) or HEXA or HEXB
   MetaNetX MNXR101835

20. "Degradation of Proteoglycan Linkage Region, Lysosomal"
   5 H2O + "Chondroitin Sulfate E (GalNac4,6Dis-Glca), Degradation Product 7" -> 2 Hydrogen Ion + 2 Sulfate + 2 D-Galactose + D-Glucuronic acid + D-Xylose  (lysosome)
   MetaNetX MNXR101074

21. "Chondroitin Sulfate B Proteoglycan Protease, Lysosomal (Endosome)"
   H2O + Chondroitin Sulfate B / Dermatan Sulfate (Idoa2S-GalNac4S) Proteoglycan -> Protein-Linked Serine Residue (Glycosaminoglycan Attachment Site) + "Chondroitin Sulfate B / Dermatan Sulfate (Idoa2S-GalNac4S), Free Chain"  (lysosome)
   MetaNetX MNXR96922

22. "Chondroitin Sulfate E Proteoglycan Protease, Lysosomal (Endosome)"
   H2O + "Chondroitin Sulfate E (GalNac4,6Dis-Glca) Proteoglycan" -> Protein-Linked Serine Residue (Glycosaminoglycan Attachment Site) + "Chondroitin Sulfate E (GalNac4,6Dis-Glca), Free Chain"  (lysosome)
   MetaNetX MNXR96925

Subsystem: Chondroitin sulfate degradation